output_orthofinder_from_sf301 (PaulineGHG/aucomana): urea cycle
Organism: an organism or community that the file does not name
4 reactions and 4 genes.

1. carbamoyl-phosphate synthase large subunit (RXN-13202)
   2 ATP + hydrogencarbonate + ammonium => 2 ADP + phosphate + carbamoyl phosphate + 2 H+  (cytosol)
   Genes: EcHS_A0036

2. ornithine carbamoyltransferase 1 (ORNCARBAMTRANSFER-RXN)
   L-ornithine + carbamoyl phosphate <=> H+ + L-citrulline + phosphate  (cytosol)
   Genes: EcHS_A4510

3. argininosuccinate synthetase (ARGSUCCINSYN-RXN)
   L-aspartate + ATP + L-citrulline => H+ + L-arginino-succinate + diphosphate + AMP  (cytosol)
   Genes: EcHS_A3364

4. argininosuccinate lyase (ARGSUCCINLYA-RXN)
   L-arginino-succinate <=> fumarate + L-arginine  (cytosol)
   Genes: EcHS_A4194